Pathway: Carbon metabolism - Xanthomonas hyacinthi
KEGG pathway xhy01200
Organism: Xanthomonas hyacinthi (Prokaryotes > Bacteria > other Gammaproteobacteria > Xanthomonas)
The steps and any description are KEGG's general ones. This genome's genes are matched to them by orthology.
Only part of this genome's gene assignments is listed here.
Class: Pathway map

Methylcitrate cycle (module M00982, complete in this genome)
1) Oxaloacetate + Propanoyl-CoA <=> 2-Methylcitrate. 2-Methylcitrate + CoA <=> Propanoyl-CoA + Oxaloacetate + H2O (R00931, EC 2.3.3.5). Catalysed by 2-methylcitrate synthase: prpC (FZ025_15135).
2) 2-Methylcitrate => 2-Methyl-trans-aconitate. 2-Methylcitrate <=> 2-Methyl-trans-aconitate + H2O (R11263, EC 4.2.1.117). Catalysed by 2-methylcitrate dehydratase (2-methyl-trans-aconitate forming): acnD (FZ025_15140).
3) 2-Methyl-trans-aconitate <=> (Z)-But-2-ene-1,2,3-tricarboxylate (R11264, EC 5.3.3.-). Catalysed by 2-methylaconitate isomerase: prpF (FZ025_15160).
4) (Z)-But-2-ene-1,2,3-tricarboxylate <=> (2S,3R)-3-Hydroxybutane-1,2,3-tricarboxylate. (2S,3R)-3-Hydroxybutane-1,2,3-tricarboxylate <=> (Z)-But-2-ene-1,2,3-tricarboxylate + H2O (R04425, EC 4.2.1.99). Catalysed by aconitate hydratase 2 / 2-methylisocitrate dehydratase: acnB (FZ025_19010); aconitate hydratase A / 2-methylisocitrate dehydratase: acnA (FZ025_18995).
5) (2S,3R)-3-Hydroxybutane-1,2,3-tricarboxylate <=> Succinate. (2S,3R)-3-Hydroxybutane-1,2,3-tricarboxylate <=> Pyruvate + Succinate (R00409, EC 4.1.3.30). Catalysed by isocitrate/methylisocitrate lyase: aceA (FZ025_09880); methylisocitrate lyase: prpB (FZ025_15125).
6) Succinate <=> Fumarate. Quinone + Succinate <=> Hydroquinone + Fumarate (R02164, EC 1.3.5.1). Catalysed by succinate dehydrogenase flavoprotein subunit: FZ025_17440; succinate dehydrogenase iron-sulfur subunit: FZ025_17445; succinate dehydrogenase cytochrome b subunit: sdhC (FZ025_17430); succinate dehydrogenase membrane anchor subunit: sdhD (FZ025_17435).
7) Fumarate <=> (S)-Malate. (S)-Malate <=> Fumarate + H2O (R01082, EC 4.2.1.2). Catalysed by fumarate hydratase, class I: FZ025_16775.
8) (S)-Malate <=> Oxaloacetate. (S)-Malate + NAD+ <=> Oxaloacetate + NADH + H+ (R00342, EC 1.1.1.37). Catalysed by malate dehydrogenase: FZ025_03705.

Glyoxylate cycle (module M00012, complete in this genome)
1) Acetyl-CoA + Oxaloacetate <=> Citrate. Citrate + CoA <=> Acetyl-CoA + H2O + Oxaloacetate (R00351, EC 2.3.3.1, 2.3.3.5). Catalysed by citrate synthase: FZ025_15120; 2-methylcitrate synthase: prpC.
2) Citrate => cis-Aconitate. Citrate <=> cis-Aconitate + H2O (R01325, EC 4.2.1.3). Catalysed by aconitate hydratase 2 / 2-methylisocitrate dehydratase: acnB; aconitate hydratase A / 2-methylisocitrate dehydratase: acnA.
3) cis-Aconitate => Isocitrate. Isocitrate <=> cis-Aconitate + H2O (R01900, EC 4.2.1.3). Catalysed by aconitate hydratase 2 / 2-methylisocitrate dehydratase: acnB; aconitate hydratase A / 2-methylisocitrate dehydratase: acnA.
4) Isocitrate => Glyoxylate. Isocitrate <=> Succinate + Glyoxylate (R00479, EC 4.1.3.1). Catalysed by isocitrate/methylisocitrate lyase: aceA.
5) Acetyl-CoA + Glyoxylate <=> (S)-Malate. (S)-Malate + CoA <=> Acetyl-CoA + H2O + Glyoxylate (R00472, EC 2.3.3.9). Catalysed by malate synthase: FZ025_09875.
6) (S)-Malate <=> Oxaloacetate. Reaction R00342 (FZ025_03705), as in step 8 of module M00982.

Glycolysis, core module involving three-carbon compounds (module M00002, complete in this genome)
1) Glycerone phosphate <=> D-Glyceraldehyde 3-phosphate. Reaction R01015.
2) D-Glyceraldehyde 3-phosphate <=> 3-Phospho-D-glyceroyl phosphate. D-Glyceraldehyde 3-phosphate + Orthophosphate + NAD+ <=> 3-Phospho-D-glyceroyl phosphate + NADH + H+ (R01061, EC 1.2.1.12). Catalysed by glyceraldehyde 3-phosphate dehydrogenase (phosphorylating): gap (FZ025_13850).
3) 3-Phospho-D-glyceroyl phosphate <=> 3-Phospho-D-glycerate. ATP + 3-Phospho-D-glycerate <=> ADP + 3-Phospho-D-glyceroyl phosphate (R01512, EC 2.7.2.3). Catalysed by phosphoglycerate kinase: FZ025_14165.
4) 3-Phospho-D-glycerate <=> 2-Phospho-D-glycerate. 2-Phospho-D-glycerate <=> 3-Phospho-D-glycerate (R01518, EC 5.4.2.11). Catalysed by 2,3-bisphosphoglycerate-dependent phosphoglycerate mutase: gpmA (FZ025_21405).
5) 2-Phospho-D-glycerate <=> Phosphoenolpyruvate. Reaction R00658.
6) Phosphoenolpyruvate => Pyruvate. ATP + Pyruvate <=> ADP + Phosphoenolpyruvate (R00200, EC 2.7.1.40). Catalysed by pyruvate kinase: pyk (FZ025_14175).

Glycine cleavage system (module M00621, complete in this genome)
1) Glycine + Lipoylprotein <=> [Protein]-S8-aminomethyldihydrolipoyllysine + CO2 (R03425, EC 1.4.4.2). Catalysed by glycine cleavage system P protein (glycine dehydrogenase): gcvP (FZ025_04425).
2) [Protein]-S8-aminomethyldihydrolipoyllysine + Tetrahydrofolate <=> Dihydrolipoylprotein + 5,10-Methylenetetrahydrofolate + Ammonia (R04125, EC 2.1.2.10). Catalysed by glycine cleavage system T protein (aminomethyltransferase): gcvT (FZ025_15325).
3) Dihydrolipoylprotein => Lipoylprotein. Dihydrolipoylprotein + NAD+ <=> Lipoylprotein + NADH + H+ (R03815, EC 1.8.1.4). Catalysed by dihydrolipoyl dehydrogenase: lpdA (FZ025_06050), lpdA (FZ025_17760).
4) From the substrate of step 2: Glycine + Tetrahydrofolate => Ammonia + 5,10-Methylenetetrahydrofolate. Glycine + Tetrahydrofolate + NAD+ <=> 5,10-Methylenetetrahydrofolate + Ammonia + CO2 + NADH + H+ (R01221, EC 1.4.1.27). Catalysed by glycine cleavage system P protein (glycine dehydrogenase): gcvP; dihydrolipoyl dehydrogenase: lpdA; glycine cleavage system T protein (aminomethyltransferase): gcvT; glycine cleavage system H protein: gcvH (FZ025_15330).

Pentose phosphate pathway, non-oxidative phase, fructose-6P => ribose-5P (module M00007, complete in this genome)
1) D-Fructose 6-phosphate + D-Glyceraldehyde 3-phosphate <=> D-Erythrose 4-phosphate + D-Xylulose 5-phosphate (R01067, EC 2.2.1.1). Catalysed by transketolase: tkt (FZ025_13745).
2) D-Erythrose 4-phosphate + D-Fructose 6-phosphate <=> Sedoheptulose 7-phosphate + D-Glyceraldehyde 3-phosphate. Reaction R08575.
3) Sedoheptulose 7-phosphate + D-Glyceraldehyde 3-phosphate <=> D-Ribose 5-phosphate + D-Xylulose 5-phosphate (R01641, EC 2.2.1.1). Catalysed by transketolase: tkt.
4) D-Xylulose 5-phosphate <=> D-Ribulose 5-phosphate. Reaction R01529.
5) D-Ribulose 5-phosphate <=> D-Ribose 5-phosphate. D-Ribose 5-phosphate <=> D-Ribulose 5-phosphate (R01056, EC 5.3.1.6). Catalysed by ribose 5-phosphate isomerase A: rpiA (FZ025_13125).

Entner-Doudoroff pathway, glucose-6P => glyceraldehyde-3P + pyruvate (module M00008, complete in this genome)
1) beta-D-Glucose 6-phosphate => D-Glucono-1,5-lactone 6-phosphate. beta-D-Glucose 6-phosphate + NADP+ <=> D-Glucono-1,5-lactone 6-phosphate + NADPH + H+ (R02736, EC 1.1.1.363, 1.1.1.49). Catalysed by glucose-6-phosphate 1-dehydrogenase: zwf (FZ025_17410).
2) D-Glucono-1,5-lactone 6-phosphate => 6-Phospho-D-gluconate. Reaction R02035.
3) 6-Phospho-D-gluconate => 2-Dehydro-3-deoxy-6-phospho-D-gluconate. Reaction R02036.
4) 2-Dehydro-3-deoxy-6-phospho-D-gluconate <=> D-Glyceraldehyde 3-phosphate + Pyruvate (R05605, EC 4.1.2.14). Catalysed by 2-dehydro-3-deoxyphosphogluconate aldolase / (4S)-4-hydroxy-2-oxoglutarate aldolase: FZ025_17390.

Pentose phosphate pathway (Pentose phosphate cycle) (module M00004, partly present)
1) beta-D-Glucose 6-phosphate => D-Glucono-1,5-lactone 6-phosphate. Reaction R02736 (zwf), as in step 1 of module M00008. Alternatively: beta-D-Glucose 6-phosphate + NAD+ <=> D-Glucono-1,5-lactone 6-phosphate + NADH + H+ (R10907, EC 1.1.1.363). Catalysed by glucose-6-phosphate 1-dehydrogenase: zwf.
2) D-Glucono-1,5-lactone 6-phosphate => 6-Phospho-D-gluconate. Reaction R02035.
3) 6-Phospho-D-gluconate => D-Ribulose 5-phosphate. 6-Phospho-D-gluconate + NADP+ <=> D-Ribulose 5-phosphate + CO2 + NADPH + H+ (R01528, EC 1.1.1.44). Catalysed by 6-phosphogluconate dehydrogenase: gnd (FZ025_12280). Alternatively: 6-Phospho-D-gluconate + NAD+ <=> D-Ribulose 5-phosphate + CO2 + NADH + H+ (R10221, EC 1.1.1.343). Catalysed by 6-phosphogluconate dehydrogenase: gnd.
4) D-Ribulose 5-phosphate <=> D-Xylulose 5-phosphate. Reaction R01529.
5) From the product of step 3: D-Ribulose 5-phosphate <=> D-Ribose 5-phosphate. Reaction R01056 (rpiA), as in step 5 of module M00007.
6) D-Ribose 5-phosphate + D-Xylulose 5-phosphate <=> Sedoheptulose 7-phosphate + D-Glyceraldehyde 3-phosphate. Reaction R01641 (tkt), as in step 3 of module M00007.
7) Sedoheptulose 7-phosphate + D-Glyceraldehyde 3-phosphate <=> D-Erythrose 4-phosphate + D-Fructose 6-phosphate. Reaction R08575.
8) D-Erythrose 4-phosphate + D-Xylulose 5-phosphate <=> D-Fructose 6-phosphate + D-Glyceraldehyde 3-phosphate. Reaction R01067 (tkt), as in step 1 of module M00007.
9) D-Fructose 6-phosphate <=> alpha-D-Glucose 6-phosphate. Reaction R13199.
10) alpha-D-Glucose 6-phosphate => beta-D-Glucose 6-phosphate. Reaction R02739.

Citrate cycle (TCA cycle, Krebs cycle) (module M00009, partly present)
1) Acetyl-CoA + Oxaloacetate <=> Citrate. Reaction R00351 (FZ025_15120, prpC), as in step 1 of module M00012.
2) Citrate => Isocitrate. Reaction R01325 (acnB, acnA), as in step 2 of module M00012. Then: Reaction R01900 (acnB, acnA), as in step 3 of module M00012. Alternatively: Citrate <=> Isocitrate (R01324, EC 4.2.1.3). Catalysed by aconitate hydratase 2 / 2-methylisocitrate dehydratase: acnB; aconitate hydratase A / 2-methylisocitrate dehydratase: acnA.
3) Isocitrate => 2-Oxoglutarate. Reaction R01899 then R00268 or R00267 or R00709.
4) 2-Oxoglutarate + Enzyme N6-(lipoyl)lysine => [Dihydrolipoyllysine-residue succinyltransferase] S-succinyldihydrolipoyllysine. Reaction R00621 then R03316 or R01700.
5) [Dihydrolipoyllysine-residue succinyltransferase] S-succinyldihydrolipoyllysine => Succinyl-CoA + Enzyme N6-(dihydrolipoyl)lysine. Succinyl-CoA + Enzyme N6-(dihydrolipoyl)lysine <=> CoA + [Dihydrolipoyllysine-residue succinyltransferase] S-succinyldihydrolipoyllysine (R02570, EC 2.3.1.61). Catalysed by 2-oxoglutarate dehydrogenase E2 component (dihydrolipoamide succinyltransferase): sucB (FZ025_17765).
6) Enzyme N6-(dihydrolipoyl)lysine => Enzyme N6-(lipoyl)lysine. Enzyme N6-(dihydrolipoyl)lysine + NAD+ <=> Enzyme N6-(lipoyl)lysine + NADH + H+ (R07618, EC 1.8.1.4). Catalysed by dihydrolipoyl dehydrogenase: lpdA.
7) Succinyl-CoA <=> Succinate. ATP + Succinate + CoA <=> ADP + Orthophosphate + Succinyl-CoA (R00405, EC 6.2.1.5). Catalysed by succinyl-CoA synthetase alpha subunit: sucD (FZ025_04630); succinyl-CoA synthetase beta subunit: sucC (FZ025_04635).
8) Succinate <=> Fumarate. Reaction R02164 (FZ025_17440, FZ025_17445, sdhC, sdhD), as in step 6 of module M00982.
9) Fumarate <=> (S)-Malate. Reaction R01082 (FZ025_16775), as in step 7 of module M00982.
10) (S)-Malate <=> Oxaloacetate. Reaction R00342 (FZ025_03705), as in step 8 of module M00982.

Serine biosynthesis, glycerate-3P => serine (module M00020, partly present)
1) 3-Phospho-D-glycerate => 3-Phosphonooxypyruvate. 3-Phospho-D-glycerate + NAD+ <=> 3-Phosphonooxypyruvate + NADH + H+ (R01513, EC 1.1.1.95). Catalysed by D-3-phosphoglycerate dehydrogenase / 2-oxoglutarate reductase: serA (FZ025_18840).
2) 3-Phosphonooxypyruvate => O-Phospho-L-serine. O-Phospho-L-serine + 2-Oxoglutarate <=> 3-Phosphonooxypyruvate + L-Glutamate (R04173, EC 2.6.1.52). Catalysed by phosphoserine aminotransferase: serC (FZ025_01420).
3) O-Phospho-L-serine => L-Serine. Reaction R00582.

Further reactions
- Acetyl-CoA => Malonyl-CoA. ATP + Acetyl-CoA + HCO3- <=> ADP + Orthophosphate + Malonyl-CoA (R00742, EC 6.4.1.2). Catalysed by acetyl-CoA carboxylase, biotin carboxylase subunit: accC (FZ025_07355).
- (S)-3-Hydroxybutanoyl-CoA <=> Acetoacetyl-CoA. (S)-3-Hydroxybutanoyl-CoA + NAD+ <=> Acetoacetyl-CoA + NADH + H+ (R01975, EC 1.1.1.35). Catalysed by 3-hydroxyacyl-CoA dehydrogenase: FZ025_18655.
- Acetoacetyl-CoA <=> Acetyl-CoA. 2 Acetyl-CoA <=> CoA + Acetoacetyl-CoA (R00238, EC 2.3.1.9). Catalysed by acetyl-CoA C-acetyltransferase: FZ025_09075, FZ025_21155.
- Pyruvate => Phosphoenolpyruvate. ATP + Pyruvate + H2O <=> AMP + Phosphoenolpyruvate + Orthophosphate (R00199, EC 2.7.9.2). Catalysed by pyruvate, water dikinase: ppsA (FZ025_00005).
- Acetoacetyl-CoA <=> (R)-3-Hydroxybutanoyl-CoA. (R)-3-Hydroxybutanoyl-CoA + NADP+ <=> Acetoacetyl-CoA + NADPH + H+ (R01977, EC 1.1.1.36). Catalysed by acetoacetyl-CoA reductase: phbB (FZ025_12725), phbB (FZ025_16575).
- Hydrogen peroxide => Oxygen. 2 Hydrogen peroxide <=> Oxygen + 2 H2O (R00009, EC 1.11.1.6). Catalysed by catalase: FZ025_09765, FZ025_10970.
- Acetate => Acetyl-CoA. ATP + Acetate + CoA <=> AMP + Diphosphate + Acetyl-CoA (R00235, EC 6.2.1.1). Catalysed by acetyl-CoA synthetase: acs (FZ025_10570).
- 10-Formyltetrahydrofolate => 5,10-Methenyltetrahydrofolate. 5,10-Methenyltetrahydrofolate + H2O <=> 10-Formyltetrahydrofolate + H+ (R01655, EC 3.5.4.9). Catalysed by methylenetetrahydrofolate dehydrogenase (NADP+) / methenyltetrahydrofolate cyclohydrolase: folD (FZ025_18730).
- 5,10-Methenyltetrahydrofolate => 5,10-Methylenetetrahydrofolate. 5,10-Methylenetetrahydrofolate + NADP+ <=> 5,10-Methenyltetrahydrofolate + NADPH (R01220, EC 1.5.1.5). Catalysed by methylenetetrahydrofolate dehydrogenase (NADP+) / methenyltetrahydrofolate cyclohydrolase: folD.
- 5,10-Methylenetetrahydrofolate => 5-Methyltetrahydrofolate. 5-Methyltetrahydrofolate + NAD+ <=> 5,10-Methylenetetrahydrofolate + NADH + H+ (R07168, EC 1.5.1.54). Catalysed by methylenetetrahydrofolate reductase (NADH): metF (FZ025_13555).
- 3-Oxopropanoate => Acetyl-CoA. 3-Oxopropanoate + CoA + NAD+ <=> Acetyl-CoA + CO2 + NADH + H+ (R00705, EC 1.2.1.18, 1.2.1.27). Catalysed by malonate-semialdehyde dehydrogenase (acetylating) / methylmalonate-semialdehyde dehydrogenase: FZ025_17620.
- 3-Oxopropanoate => Acetyl-CoA. 3-Oxopropanoate + CoA + NADP+ <=> Acetyl-CoA + CO2 + NADPH + H+ (R00706, EC 1.2.1.18). Catalysed by malonate-semialdehyde dehydrogenase (acetylating) / methylmalonate-semialdehyde dehydrogenase: FZ025_17620.
- (S)-Malate <=> Pyruvate + CO2. (S)-Malate + NADP+ <=> Pyruvate + CO2 + NADPH + H+ (R00216, EC 1.1.1.40). Catalysed by malate dehydrogenase (oxaloacetate-decarboxylating)(NADP+): FZ025_12790.
- O-Acetyl-L-serine + Hydrogen sulfide => L-Cysteine. O-Acetyl-L-serine + Hydrogen sulfide <=> L-Cysteine + Acetate (R00897, EC 2.5.1.47). Catalysed by cysteine synthase: FZ025_05870, cysK (FZ025_14345).
- D-Ribose 5-phosphate <=> 5-Phospho-alpha-D-ribose 1-diphosphate. ATP + D-Ribose 5-phosphate <=> AMP + 5-Phospho-alpha-D-ribose 1-diphosphate (R01049, EC 2.7.6.1). Catalysed by ribose-phosphate pyrophosphokinase: FZ025_03995.
- Pyruvate => Acetyl-CoA. Pyruvate + CoA + NAD+ <=> Acetyl-CoA + CO2 + NADH + H+ (R00209, EC 1.2.1.104). Catalysed by pyruvate dehydrogenase E1 component: aceE (FZ025_08360); dihydrolipoyl dehydrogenase: lpdA; pyruvate dehydrogenase E2 component (dihydrolipoyllysine-residue acetyltransferase): aceF (FZ025_06055).
- 2-Oxoglutarate => Succinyl-CoA. 2-Oxoglutarate + CoA + NAD+ <=> Succinyl-CoA + CO2 + NADH + H+ (R08549, EC 1.2.1.105). Catalysed by dihydrolipoyl dehydrogenase: lpdA; 2-oxoglutarate dehydrogenase E2 component (dihydrolipoamide succinyltransferase): sucB.
- L-Serine => Ammonia + Pyruvate. L-Serine <=> Pyruvate + Ammonia (R00220, EC 4.3.1.19). Catalysed by threonine dehydratase: FZ025_11145, FZ025_12895.
- D-Gluconic acid => 6-Phospho-D-gluconate. ATP + D-Gluconic acid <=> ADP + 6-Phospho-D-gluconate (R01737, EC 2.7.1.12). Catalysed by gluconokinase: FZ025_10505.
- Formaldehyde => Formate. S-Formylglutathione + H2O <=> Formate + Glutathione (R00527, EC 3.1.2.12). Catalysed by S-formylglutathione hydrolase: fghA (FZ025_12515).
- Formaldehyde => Formate. Glutathione + Formaldehyde <=> S-(Hydroxymethyl)glutathione (R06982, EC 4.4.1.22). Catalysed by S-(hydroxymethyl)glutathione synthase: gfa (FZ025_12510).

Modules complete in this genome
- Citrate cycle, first carbon oxidation, oxaloacetate => 2-oxoglutarate (M00010)
- Citrate cycle, second carbon oxidation, 2-oxoglutarate => oxaloacetate (M00011)
- Glyoxylate cycle (M00012)
- Glycolysis, core module involving three-carbon compounds (M00002)
- PRPP biosynthesis, ribose-5P => PRPP (M00005)
- Glycolysis (Embden-Meyerhof pathway), glucose => pyruvate (M00001)
- Pentose phosphate pathway, non-oxidative phase, fructose-6P => ribose-5P (M00007)
- Entner-Doudoroff pathway, glucose-6P => glyceraldehyde-3P + pyruvate (M00008)
- Glycine cleavage system (M00621)
- Pyruvate oxidation, pyruvate => acetyl-CoA (M00307)
- Methylcitrate cycle (M00982)
